2702.191 (emmamglass/Gardnerella_Pangenome): Transport
Organism: Gardnerella vaginalis
40 reactions.
The model file names no subsystems; reactions are grouped by the subsystem or pathway that their identifiers have in BiGG, VMH, KEGG or MetaCyc, so a group may be only a fragment of its pathway.

1. 3Mop Reversible Trasport (rxn11317_c)
   3MOP [extracellular] <=> 3MOP [cytosol]

2. Squalene-2,3-epoxide endoplamic reticular transport (rxn09640_c)
   Squalene 2,3-oxide [extracellular] <=> Squalene 2,3-oxide [cytosol]

3. Transport of 4-methyl-2-oxopentanoate, mitochondrial (rxn13113_c)
   4MOP [extracellular] <=> 4MOP [cytosol]

4. Intracellular_FADH2_transport (rxn31570_c)
   FADH2 [extracellular] <=> FADH2 [cytosol]

5. - (rxn32949_c)
   Ubiquinone-8 [extracellular] <=> Ubiquinone-8 [cytosol]

6. Manganese oxide reductase (rxn13724_c)
   2 H+ [extracellular] + methymenaquinol 7 [extracellular] + Manganese(IV) oxide [extracellular] <=> Mn2+ [cytosol] + methylmenaquinone 7 [cytosol] + 2 H2O [cytosol]

7. manganese transport in via proton symport (rxn05618_c), EC 2.A.55.-.-
   Mn2+ [extracellular] + H+ [extracellular] <=> Mn2+ [cytosol] + H+ [cytosol]

8. Tetrathionate Reductase (rxn13752_c)
   Tetrathionate [extracellular] + methymenaquinol 7 [extracellular] <=> 2 H2S2O3 [cytosol] + methylmenaquinone 7 [cytosol]

9. Co(III) Reductase: S. oneidensis (rxn13679_c)
   methymenaquinol 7 [extracellular] + 2 Co3+ [extracellular] <=> 2 H+ [cytosol] + 2 Co2+ [cytosol] + methylmenaquinone 7 [cytosol]

10. cobalt (Co+2) transport out via proton antiport (periplasm) (rxn08240_c)
   H+ [extracellular] + Co2+ [extracellular] <=> H+ [cytosol] + Co2+ [cytosol]

11. Fe (III) Reductase (methylmenaquinone 7: 2H per 2 e-) (rxn13703_c)
   2 fe3 [extracellular] + methymenaquinol 7 [extracellular] <=> 2 H+ [cytosol] + 2 Fe2+ [cytosol] + methylmenaquinone 7 [cytosol]

12. magnesium (Mg+2) transport in/out via proton antiport (periplasm) (rxn08921_c)
   Mg [extracellular] + 2 H+ [extracellular] <=> 2 H+ [cytosol] + Mg [cytosol]

13. calcium transport in/out via proton antiporter (rxn05514_c), EC 2.A.19.-.-
   Ca2+ [extracellular] + H+ [extracellular] <=> Ca2+ [cytosol] + H+ [cytosol]

14. Transport of dethiobiotin, mitochondrial (rxn13121_c)
   Dethiobiotin [extracellular] <=> Dethiobiotin [cytosol]

15. electrogenic potassium:proton antiport (rxn41398_c)
   2 H+ [extracellular] + K+ [extracellular] <=> K+ [cytosol] + 2 H+ [cytosol]

16. glycerophoglycerol transport via diffusion (extracellular to periplasm) (rxn08562_c)
   Glycerophosphoglycerol [extracellular] <=> Glycerophosphoglycerol [cytosol]

17. NADH dehydrogenase (ubiquinone-8 & 3.5 protons) (rxn13927_c)
   10 NADH [cytosol] + 45 H+ [extracellular] + 10 Ubiquinone-8 [extracellular] <=> 10 Ubiquinol-8 [cytosol] + 10 NAD [cytosol] + 35 H+ [cytosol]

18. Thiamine Diphosphate Transport (Plastidial Membrane) (rxn32561_c)
   TPP [extracellular] <=> TPP [cytosol]

19. Cotransport of L-histidine and H+ (rxn44825_c)
   2 H+ [extracellular] + 2 L-Histidine [extracellular] <=> 2 H+ [cytosol] + 2 L-Histidine [cytosol]

20. rxn11327 (rxn11327_c)
   Histidine [extracellular] + H+ [extracellular] <=> H+ [cytosol] + L-Histidine [cytosol]

21. sodium proton antiporter (H:NA is 1.5) (periplasm) (rxn08982_c)
   3 H+ [extracellular] + 2 Na+ [extracellular] <=> 2 Na+ [cytosol] + 3 H+ [cytosol]

22. Nitrogen exchange, diffusion (rxn10577_c)
   N2 [extracellular] <=> N2 [cytosol]

23. Chloride/Proton Antiport (rxn08233_c)
   2 Cl- [extracellular] + H+ [extracellular] <=> H+ [cytosol] + 2 Cl- [cytosol]

24. Trans-Rxnbwi-115637.Ce.Maizeexp.Tyr_Tyr (rxn05301_c), EC 2.A.3.1.-
   L-Tyrosine [extracellular] + H+ [extracellular] <=> H+ [cytosol] + L-Tyrosine [cytosol]

25. Trans-Rxnbwi-115637.Ce.Maizeexp.Val_Val (rxn05669_c)
   H+ [extracellular] + L-Valine [extracellular] <=> H+ [cytosol] + L-Valine [cytosol]

26. sodium independent glutamine/arginine exchange (rxn27379_c)
   L-Arginine [extracellular] + L-Glutamine [extracellular] <=> L-Arginine [cytosol] + L-Glutamine [cytosol]

27. Trans-Rxnbwi-115637.Ce.Maizeexp.Trp_Trp (rxn05663_c), EC 2.A.3.1.-
   L-Tryptophan [extracellular] + H+ [extracellular] <=> L-Tryptophan [cytosol] + H+ [cytosol]

28. Cotransport of L-cysteine and H+ (rxn47074_c)
   2 H+ [extracellular] + 2 L-Cysteine [extracellular] <=> 2 H+ [cytosol] + 2 L-Cysteine [cytosol]

29. - (rxn32502_c)
   L-Glutamate [extracellular] + L-Proline [extracellular] <=> L-Glutamate [cytosol] + L-Proline [cytosol]

30. Cotransport of L-glycine and H+ (rxn42058_c)
   2 Glycine [extracellular] + 2 H+ [extracellular] <=> 2 Glycine [cytosol] + 2 H+ [cytosol]

31. Trans-Rxnbwi-115637.Ce.Maizeexp.Ile_Ile (rxn05244_c)
   H+ [extracellular] + L-Isoleucine [extracellular] <=> H+ [cytosol] + L-Isoleucine [cytosol]

32. L-Lysine Transport Out Via Proton Antiport Reversible (rxn05305_c)
   L-Lysine [extracellular] + H+ [extracellular] <=> L-Lysine [cytosol] + H+ [cytosol]

33. Cotransport of L-methionine and H+ (rxn47471_c)
   2 L-Methionine [extracellular] + 2 H+ [extracellular] <=> 2 L-Methionine [cytosol] + 2 H+ [cytosol]

34. Cotransport of L-phenylalanine and H+ (rxn40745_c)
   2 L-Phenylalanine [extracellular] + 2 H+ [extracellular] <=> 2 L-Phenylalanine [cytosol] + 2 H+ [cytosol]

35. Trans-Rxnbwi-115637.Ce.Maizeexp.Thr_Thr (rxn05300_c)
   H+ [extracellular] + L-Threonine [extracellular] <=> H+ [cytosol] + L-Threonine [cytosol]

36. Cotransport of L-serine and H+ (rxn42988_c)
   2 L-Serine [extracellular] + 2 H+ [extracellular] <=> 2 L-Serine [cytosol] + 2 H+ [cytosol]

37. Cotransport of L-leucine and H+ (rxn46214_c)
   2 H+ [extracellular] + 2 L-Leucine [extracellular] <=> 2 H+ [cytosol] + 2 L-Leucine [cytosol]

38. Cotransport of L-alanine and H+ (rxn47859_c)
   2 L-Alanine [extracellular] + 2 H+ [extracellular] <=> 2 L-Alanine [cytosol] + 2 H+ [cytosol]

39. L-asparate transport via proton symport (3 H) (rxn10155_c)
   L-Aspartate [extracellular] + 3 H+ [extracellular] <=> L-Aspartate [cytosol] + 3 H+ [cytosol]

40. Trans-Rxnbwi-115637.Ce.Maizeexp.Asn_Asn (rxn05508_c)
   H+ [extracellular] + L-Asparagine [extracellular] <=> H+ [cytosol] + L-Asparagine [cytosol]